SvH2_transposed_filled_constrained (YahyaFarooqi/AntiGEM): genome-scale metabolic model of Bacillus subtilis subsp. subtilis str. 168
File SvH2_transposed_filled_constrained.xml in the GitHub repository YahyaFarooqi/AntiGEM.

The model has 352 reactions, 358 metabolites and 348 genes. Metabolites by compartment: cytosol 338, extracellular space 20.
The model file names no subsystems; reactions are grouped by the subsystem or pathway that their identifiers have in BiGG, VMH, KEGG or MetaCyc, so a group may be only a fragment of its pathway.

Subsystems (reactions, genes):
- Lipids: 28, 21
- Nucleotide Salvage Pathway: 28, 20
- Cofactor and Prosthetic Group Biosynthesis: 24, 24
- Membrane Lipid Metabolism: 17, 10
- Cell Envelope Biosynthesis: 17, 18
- Exchange and demand reactions: 16, 0
- Purine and Pyrimidine Biosynthesis: 16, 15
- Valine, leucine, and isoleucine metabolism: 14, 13
- Tyrosine, Tryptophan, and Phenylalanine Metabolism: 12, 13
- Transport: 11, 19
- Amino acids and related molecules: 11, 12
- Arginine and proline metabolism: 10, 15
- Threonine and Lysine Metabolism: 9, 11
- Cell wall: 9, 13
- Glycolysis / Gluconeogenesis: 8, 12
- Folate Metabolism: 8, 10
- Transport, extracellular: 8, 4
- Citric Acid Cycle: 7, 12
- Methionine Metabolism: 7, 6
- Pentose phosphate pathway: 7, 5
- Fatty acid synthesis: 7, 9
- Histidine metabolism: 6, 6
- Fatty Acid Degradation: 5, 9
- Alanine and Aspartate Metabolism: 4, 6
- Glycine and Serine Metabolism: 4, 4
- Alternate Carbon Metabolism: 4, 3
- Nucleotides and nucleic acids: 4, 6
- Membrane bioenergetics: 3, 10
- Anaplerotic Reactions: 3, 3
- Pyrimidine metabolism: 3, 2
- Valine, leucine and isoleucine degradation: 3, 4
- Pyruvate metabolism: 2, 2
- Coenzymes and prosthetic groups: 2, 2
- Biomass and maintenance functions: 2, 0
- Glycerolipid metabolism: 2, 5
- Oxidative Phosphorylation: 2, 12
- Nucleotide Metabolism: 2, 2
- Terpenoid backbone biosynthesis: 2, 0
- Teichoic acid biosynthesis: 2, 3
- Glutamate metabolism: 2, 3
- Glyoxylate and dicarboxylate metabolism: 2, 4
- Ubiquinone and other terpenoid-quinone biosynthesis: 1, 1
- Methane metabolism: 1, 4
- Fructose and mannose metabolism: 1, 2
- Carbohydrate Metabolism: 1, 1
- Sulfur metabolism: 1, 1
- Alternate Carbon, Butanediol Metabolism: 1, 7
- Purine metabolism (De novo): 1, 2
- ROS Detoxification: 1, 3
- Cholesterol metabolism: 1, 0
- Purine metabolism: 1, 1
- Folate biosynthesis: 1, 1
- Butanoate metabolism: 1, 0
- Glycerophospholipid metabolism: 1, 1
- Glyoxylate Metabolism: 1, 1
- Nucleotides: 1, 1
- Carbohydrates and related molecules: 1, 3
- Photorespiration/Glyoxylate Degredation: 1, 2
- Phosphate and sulfur: 1, 2
- Aminosugars metabolism: 1, 2

Biomass reaction B subtilis biomass  demand: 0.000367 10-Formyltetrahydrofolate + 0.266902 L-Alanine + 0.00467 AMP + 0.193021 L-Arginine + 0.147987 L-Asparagine + 0.148014 L-Aspartate + 105.053 ATP + 0.003205 Calcium + 5e-06 Cardiolipin B subtilis + 0.000251 CDP + 0.001042 CMP + 0.038902 CTP + 0.05699 L-Cysteine + 0.00011 Diglucosyl 1 2 diacylglycerol + 0.022982 DATP + 0.01738 DCTP + 0.017398 DGTP + 0.022899 DTTP + 0.00345 Iron (Fe3+) + 0.00018 GDP + 0.260335 L-Glutamine + 0.260378 L-Glutamate + 0.408288 Glycine + 0.000503 GMP + 0.003624 Glycerol teichoic acid n45 unlinked unsubstituted + 0.002347 Glycerol teichoic acid n45 unlinked D ala substituted + 0.001819 Glycerol teichoic acid n45 unlinked glucose substituted + 0.062667 GTP + 105 H2O + 0.081739 L-Histidine + 0.269905 L-Isoleucine + 0.706312 Potassium + 0.346445 L-Leucine + 7e-06 Lipoteichoic acid n24 linked glucose substituted + 6e-06 Lipoteichoic acid n24 linked N acetyl D glucosamine + 1.8e-05 Lipoteichoic acid n24 linked D alanine substituted + 1.5e-05 Lipoteichoic acid n24 linked unsubstituted + 0.323093 L-Lysine + 2.2e-05 Lysylphophatidylglycerol + 8.6e-05 Monoglucosyl 1 2 diacylglycerol + 0.113326 L-Methionine + 0.101714 Magnesium + 0.000266 Menaquinol 7 + 0.016164 Nicotinamide adenine dinucleotide + 0.000934 Nicotinamide adenine dinucleotide phosphate + 0.000216 Nicotinamide adenine dinucleotide phosphate - reduced + 0.101817 Peptidoglycan subunit of Bacillus subtilis + 0.000176 Phosphatidylglycerol B subtils + 0.175939 L-Phenylalanine + 0.000918 Diphosphate + 0.160642 L-Proline + 0.00056 Phosphatidylethanolamine B subtilis + 0.216213 L-Serine + 6.6e-05 Triglucosyl 1 2 diacylglycerol + 0.003112 Minor teichoic acid acetylgalactosamine glucose phosphate n30 + 0.186317 L-Threonine + 0.054336 L-Tryptophan + 0.110824 L-Tyrosine + 0.041501 UTP + 0.306734 L-Valine => 104.997 ADP + 105 H+ + 104.986 Phosphate